One subsystem of Generated from BioCyc Pathway/Genome Database (SystemsBioinformatics/pub-data), a genome-scale metabolic model of Pseudomonas putida KT2440: 4 reactions and 5 genes.

reaction | equation | compartment | EC | gene rule | PMID
dTTP:alpha-D-glucose-1-phosphate thymidylyltransferase | dTTP + alpha-D-glucopyranose 1-phosphate + H+ => dTDP-alpha-D-glucose + diphosphate | CCO-CYTOSOL | 2.7.7.24 | PP_1783 | -
dTDPglucose 4,6-hydro-lyase | dTDP-alpha-D-glucose => dTDP-4-dehydro-6-deoxy-alpha-D-glucopyranose + H2O | CCO-CYTOSOL | 4.2.1.46 | PP_1785 | -
dTDP-4-dehydro-6-deoxy-D-glucose 3,5-epimerase | dTDP-4-dehydro-6-deoxy-alpha-D-glucopyranose => dTDP-4-dehydro-beta-L-rhamnose | CCO-CYTOSOL | 5.1.3.13 | (PP_0265) or (PP_1782) | -
dTDP-6-deoxy-L-mannose:NADP+ 4-oxidoreductase | dTDP-4-dehydro-beta-L-rhamnose + NADPH + H+ => dTDP-beta-L-rhamnose + NADP+ | CCO-CYTOSOL | 1.1.1.133 | PP_1784 | -

Subsystem: DTDPRHAMSYN-PWY, OANTIGEN-PWY